# Valine, leucine and isoleucine degradation - Aneurinibacillus sp. Ricciae_BoGa-3
KEGG pathway aneu00280
Organism: Aneurinibacillus sp. Ricciae_BoGa-3 (Prokaryotes > Bacteria > Bacilli > Aneurinibacillus)
Derived from the reference map by orthology, which does not show that the pathway is active here.
Only part of this genome's gene assignments is listed here.
Class: Metabolism > Amino acid metabolism

## Reactions
* 4-Methyl-2-oxopentanoate + Thiamin diphosphate => 3-Methyl-1-hydroxybutyl-ThPP. 4-Methyl-2-oxopentanoate + Thiamin diphosphate <=> 3-Methyl-1-hydroxybutyl-ThPP + CO2 (R07601, EC 1.2.4.4). Catalysed by 2-oxoisovalerate dehydrogenase E1 component subunit alpha: PP175_08505.
* 3-Methyl-1-hydroxybutyl-ThPP + Enzyme N6-(lipoyl)lysine <=> [Dihydrolipoyllysine-residue (2-methylpropanoyl)transferase] S-(3-methylbutanoyl)dihydrolipoyllysine + Thiamin diphosphate (R07602, EC 1.2.4.4). Catalysed by 2-oxoisovalerate dehydrogenase E1 component subunit alpha: PP175_08505.
* Enzyme N6-(dihydrolipoyl)lysine => Enzyme N6-(lipoyl)lysine. Enzyme N6-(dihydrolipoyl)lysine + NAD+ <=> Enzyme N6-(lipoyl)lysine + NADH + H+ (R07618, EC 1.8.1.4). Catalysed by dihydrolipoyl dehydrogenase: lpdA (PP175_08500), lpdA (PP175_12390), lpdA (PP175_19680).
* (S)-3-Hydroxy-3-methylglutaryl-CoA => Acetoacetate. (S)-3-Hydroxy-3-methylglutaryl-CoA <=> Acetyl-CoA + Acetoacetate (R01360, EC 4.1.3.4). Catalysed by hydroxymethylglutaryl-CoA lyase: PP175_04525.
* 3-Methyl-2-oxobutanoic acid + Thiamin diphosphate => 2-Methyl-1-hydroxypropyl-ThPP. 3-Methyl-2-oxobutanoic acid + Thiamin diphosphate <=> 2-Methyl-1-hydroxypropyl-ThPP + CO2 (R07599, EC 1.2.4.4). Catalysed by 2-oxoisovalerate dehydrogenase E1 component subunit alpha: PP175_08505.
* 2-Methyl-1-hydroxypropyl-ThPP + Enzyme N6-(lipoyl)lysine <=> [Dihydrolipoyllysine-residue (2-methylpropanoyl)transferase] S-(2-methylpropanoyl)dihydrolipoyllysine + Thiamin diphosphate (R07600, EC 1.2.4.4). Catalysed by 2-oxoisovalerate dehydrogenase E1 component subunit alpha: PP175_08505.
* (S)-3-Methyl-2-oxopentanoic acid + Thiamin diphosphate => 2-Methyl-1-hydroxybutyl-ThPP. (S)-3-Methyl-2-oxopentanoic acid + Thiamin diphosphate <=> 2-Methyl-1-hydroxybutyl-ThPP + CO2 (R07603, EC 1.2.4.4). Catalysed by 2-oxoisovalerate dehydrogenase E1 component subunit alpha: PP175_08505.
* Enzyme N6-(lipoyl)lysine + 2-Methyl-1-hydroxybutyl-ThPP => [Dihydrolipoyllysine-residue (2-methylpropanoyl)transferase] S-(2-methylbutanoyl)dihydrolipoyllysine + Thiamin diphosphate. 2-Methyl-1-hydroxybutyl-ThPP + Enzyme N6-(lipoyl)lysine <=> [Dihydrolipoyllysine-residue (2-methylpropanoyl)transferase] S-(2-methylbutanoyl)dihydrolipoyllysine + Thiamin diphosphate (R07604, EC 1.2.4.4). Catalysed by 2-oxoisovalerate dehydrogenase E1 component subunit alpha: PP175_08505.
* Acetyl-CoA <=> Acetoacetyl-CoA. 2 Acetyl-CoA <=> CoA + Acetoacetyl-CoA (R00238, EC 2.3.1.9). Catalysed by acetyl-CoA C-acetyltransferase: PP175_13425, PP175_24215.
* L-3-Aminoisobutanoate <=> (S)-Methylmalonate semialdehyde. L-3-Aminoisobutanoate + 2-Oxoglutarate <=> (S)-Methylmalonate semialdehyde + L-Glutamate (R04188, EC 2.6.1.22). Catalysed by 4-aminobutyrate aminotransferase / (S)-3-amino-2-methylpropionate transaminase / 5-aminovalerate transaminase: gabT (PP175_04965), gabT (PP175_19035).
